Lactobacillus rhamnosus strain Lrh28 (Tjmoutinho/Lactobacillus): Riboflavin metabolism
Organism: Lacticaseibacillus rhamnosus
3 reactions and 2 genes.
The model file names no subsystems; reactions are grouped by the subsystem or pathway that their identifiers have in BiGG, VMH, KEGG or MetaCyc, so a group may be only a fragment of its pathway.

reaction | equation | compartment | EC | gene rule | PMID
rxn00392_c: ATP:riboflavin 5'-phosphotransferase | ATP + Riboflavin <=> ADP + FMN + H+ | cytosol | 2.7.1.26 | 47715_._158_._peg_._2302 and 47715_._158_._peg_._2302 | -
rxn00122_c: ATP:FMN adenylyltransferase | ATP + FMN => PPi + FAD | cytosol | 2.7.7.2 | 47715_._158_._peg_._2302 and 47715_._158_._peg_._2302 | -
rxn02475_c: 2,5-Diamino-6-hydroxy-4-(5-phosphoribosylamino)-pyrimidine 2-aminohydrolase | H2O + H+ + 2,5-Diamino-6-(5'-phosphoribosylamino)-4-pyrimidineone => NH3 + 5-Amino-6--5-phosphoribosylaminouracil | cytosol | 3.5.4.26 | 47715_._158_._peg_._1350 | -

Genes: 47715_._158_._peg_._2302, 47715_._158_._peg_._1350